Nucleotide metabolism - Zymomonas mobilis subsp. pomaceae ATCC 29192
KEGG pathway zmp01232
Organism: Zymomonas mobilis subsp. pomaceae ATCC 29192 (Prokaryotes > Bacteria > Alphaproteobacteria > Zymomonas)
Derived from the reference map by orthology, which does not show that the pathway is active here.
Class: Pathway map

Guanine ribonucleotide biosynthesis, IMP => GDP,GTP (module M00050, partly present)
1) IMP => Xanthosine 5'-phosphate. IMP + NAD+ + H2O <=> Xanthosine 5'-phosphate + NADH + H+ (R01130, EC 1.1.1.205). Catalysed by IMP dehydrogenase: Zymop_0023.
2) Xanthosine 5'-phosphate => GMP. ATP + Xanthosine 5'-phosphate + Ammonia <=> AMP + Diphosphate + GMP (R01230, EC 6.3.5.2). Catalysed by GMP synthase (glutamine-hydrolysing): Zymop_0058. Alternatively: ATP + Xanthosine 5'-phosphate + L-Glutamine + H2O <=> AMP + Diphosphate + GMP + L-Glutamate (R01231, EC 6.3.5.2). Catalysed by GMP synthase (glutamine-hydrolysing): Zymop_0058.
3) GMP <=> GDP. ATP + GMP <=> ADP + GDP (R00332, EC 2.7.4.8). Catalysed by guanylate kinase: Zymop_0777.
4) GDP <=> GTP. Reaction R00330. No gene is listed for this step.

Deoxyribonucleotide biosynthesis, ADP/GDP/CDP/UDP => dATP/dGTP/dCTP/dUTP (module M00053, partly present)
1) ADP => dADP. dADP + Thioredoxin disulfide + H2O <=> Thioredoxin + ADP (R02017, EC 1.17.4.1). Catalysed by ribonucleoside-diphosphate reductase alpha chain: Zymop_0243; ribonucleoside-diphosphate reductase beta chain: Zymop_0768.
2) dADP <=> dATP. Reaction R01137. No gene is listed for this step.
3) New starting compound: GDP => dGDP. dGDP + Thioredoxin disulfide + H2O <=> GDP + Thioredoxin (R02019, EC 1.17.4.1). Catalysed by ribonucleoside-diphosphate reductase alpha chain: Zymop_0243; ribonucleoside-diphosphate reductase beta chain: Zymop_0768.
4) dGDP <=> dGTP. Reaction R01857. No gene is listed for this step.
5) New starting compound: CDP => dCDP. dCDP + Thioredoxin disulfide + H2O <=> Thioredoxin + CDP (R02024, EC 1.17.4.1). Catalysed by ribonucleoside-diphosphate reductase alpha chain: Zymop_0243; ribonucleoside-diphosphate reductase beta chain: Zymop_0768.
6) dCDP <=> dCTP. Reaction R02326. No gene is listed for this step.
7) New starting compound: UDP <=> dUDP. dUDP + Thioredoxin disulfide + H2O <=> Thioredoxin + UDP (R02018, EC 1.17.4.1). Catalysed by ribonucleoside-diphosphate reductase alpha chain: Zymop_0243; ribonucleoside-diphosphate reductase beta chain: Zymop_0768.
8) dUDP <=> dUTP. Reaction R02331. No gene is listed for this step.

Pyrimidine deoxyribonucleotide biosynthesis, UDP => dTTP (module M00938, partly present)
1) UDP <=> dUDP. Reaction R02018 (Zymop_0243, Zymop_0768), as in step 7 of module M00053.
2) dUDP <=> dUTP. Reaction R02331. No gene is listed for this step.
3) dUTP => dUMP. dUTP + H2O <=> dUMP + Diphosphate (R02100, EC 3.6.1.23). Catalysed by dUTP diphosphatase: Zymop_0110.
4) dUMP => dTMP. dUMP + 5,10-Methylenetetrahydrofolate <=> Dihydrofolate + dTMP (R02101, EC 2.1.1.45). Catalysed by thymidylate synthase: Zymop_1366.
5) dTMP => dTDP. ATP + dTMP <=> ADP + dTDP (R02094, EC 2.7.4.9). Catalysed by dTMP kinase: Zymop_0199.
6) dTDP <=> dTTP. Reaction R02093. No gene is listed for this step.

Adenine ribonucleotide degradation, AMP => Urate (module M00958, partly present)
1) AMP => IMP. Reaction R00181. No gene is listed for this step.
2) IMP => Inosine. IMP + H2O <=> Inosine + Orthophosphate (R01126, EC 3.1.3.5). Catalysed by 5'/3'-nucleotidase: Zymop_0292.
3) From the substrate of step 1: AMP => Adenosine. AMP + H2O <=> Adenosine + Orthophosphate (R00183, EC 3.1.3.5). Catalysed by 5'/3'-nucleotidase: Zymop_0292.
4) Adenosine => Inosine. Adenosine + H2O <=> Inosine + Ammonia (R01560, EC 3.5.4.4). Catalysed by adenosine deaminase: Zymop_0575; purine-nucleoside/S-methyl-5'-thioadenosine phosphorylase / adenosine deaminase: Zymop_1394.
5) Inosine <=> Hypoxanthine. Inosine + Orthophosphate <=> Hypoxanthine + alpha-D-Ribose 1-phosphate (R01863, EC 2.4.2.1). Catalysed by purine-nucleoside/S-methyl-5'-thioadenosine phosphorylase / adenosine deaminase: Zymop_1394.
6) Hypoxanthine => Xanthine. Reaction R01768 or R01769. No gene is listed for this step.
7) Xanthine => Urate. Reaction R02103 or R02107. No gene is listed for this step.

Adenine ribonucleotide biosynthesis, IMP => ADP,ATP (module M00049, partly present)
1) IMP => N6-(1,2-Dicarboxyethyl)-AMP. GTP + IMP + L-Aspartate <=> GDP + Orthophosphate + N6-(1,2-Dicarboxyethyl)-AMP (R01135, EC 6.3.4.4). Catalysed by adenylosuccinate synthase: Zymop_1430.
2) N6-(1,2-Dicarboxyethyl)-AMP => AMP. N6-(1,2-Dicarboxyethyl)-AMP <=> Fumarate + AMP (R01083, EC 4.3.2.2). Catalysed by adenylosuccinate lyase: Zymop_0568.
3) AMP <=> ADP. ATP + AMP <=> 2 ADP (R00127, EC 2.7.4.3). Catalysed by adenylate kinase: Zymop_0678.
4) ADP <=> ATP. Reaction R00331. No gene is listed for this step.

Pyrimidine ribonucleotide biosynthesis, UMP => UDP/UTP,CDP/CTP (module M00052, partly present)
1) UMP <=> UDP. ATP + UMP <=> ADP + UDP (R00158, EC 2.7.4.22). Catalysed by uridylate kinase: Zymop_0143.
2) UDP <=> UTP. Reaction R00156. No gene is listed for this step.
3) UTP => CTP. ATP + UTP + Ammonia <=> ADP + Orthophosphate + CTP (R00571, EC 6.3.4.2). Catalysed by CTP synthase: Zymop_0753. Alternatively: ATP + UTP + L-Glutamine + H2O <=> ADP + Orthophosphate + CTP + L-Glutamate (R00573, EC 6.3.4.2). Catalysed by CTP synthase: Zymop_0753.
4) CTP <=> CDP. Reaction R00570. No gene is listed for this step.

Guanine ribonucleotide degradation, GMP => Urate (module M00959, partly present)
1) GMP => Guanosine. GMP + H2O <=> Guanosine + Orthophosphate (R01227, EC 3.1.3.5). Catalysed by 5'/3'-nucleotidase: Zymop_0292.
2) Guanosine <=> Guanine. Guanosine + Orthophosphate <=> Guanine + alpha-D-Ribose 1-phosphate (R02147, EC 2.4.2.1). Catalysed by purine-nucleoside/S-methyl-5'-thioadenosine phosphorylase / adenosine deaminase: Zymop_1394.
3) Guanine => Xanthine. Guanine + H2O <=> Xanthine + Ammonia (R01676, EC 3.5.4.3). Catalysed by guanine deaminase: Zymop_0329.
4) Xanthine => Urate. Reaction R02103 or R02107. No gene is listed for this step.

Further reactions
* Adenine => Hypoxanthine. Adenine + H2O <=> Hypoxanthine + Ammonia (R01244, EC 3.5.4.2). Catalysed by adenine deaminase: Zymop_0305.
* dGTP => Deoxyguanosine. dGTP + H2O <=> Deoxyguanosine + Triphosphate (R01856, EC 3.1.5.1). Catalysed by dGTPase: Zymop_0423.
* dGMP => Deoxyguanosine. dGMP + H2O <=> Deoxyguanosine + Orthophosphate (R01968, EC 3.1.3.5). Catalysed by 5'/3'-nucleotidase: Zymop_0292.
* dGMP <=> dGDP. ATP + dGMP <=> ADP + dGDP (R02090, EC 2.7.4.8). Catalysed by guanylate kinase: Zymop_0777.
* UMP => Uridine. UMP + H2O <=> Uridine + Orthophosphate (R00963, EC 3.1.3.5). Catalysed by 5'/3'-nucleotidase: Zymop_0292.
* CMP => Cytidine. CMP + H2O <=> Cytidine + Orthophosphate (R00511, EC 3.1.3.5). Catalysed by 5'/3'-nucleotidase: Zymop_0292.
* CMP <=> CDP. ATP + CMP <=> ADP + CDP (R00512, EC 2.7.4.25). Catalysed by CMP/dCMP kinase: Zymop_1333.
* Cytidine => Uridine. Cytidine + H2O <=> Uridine + Ammonia (R01878, EC 3.5.4.5). Catalysed by cytidine deaminase: Zymop_0401.
* dUMP => dUDP. ATP + dUMP <=> ADP + dUDP (R02098, EC 2.7.4.9). Catalysed by dTMP kinase: Zymop_0199.
* dUMP => Deoxyuridine. dUMP + H2O <=> Deoxyuridine + Orthophosphate (R02102, EC 3.1.3.5). Catalysed by 5'/3'-nucleotidase: Zymop_0292.
* Deoxyuridine => dUMP. ATP + Deoxyuridine <=> ADP + dUMP (R02099, EC 2.7.1.21). Catalysed by thymidine kinase: Zymop_0663.
* dCMP => Deoxycytidine. dCMP + H2O <=> Deoxycytidine + Orthophosphate (R01664, EC 3.1.3.5). Catalysed by 5'/3'-nucleotidase: Zymop_0292.
* dCMP <=> dCDP. ATP + dCMP <=> ADP + dCDP (R01665, EC 2.7.4.25). Catalysed by CMP/dCMP kinase: Zymop_1333.
* Deoxycytidine => Deoxyuridine. Deoxycytidine + H2O <=> Deoxyuridine + Ammonia (R02485, EC 3.5.4.5). Catalysed by cytidine deaminase: Zymop_0401.
* dCTP => dUTP. dCTP + H2O <=> dUTP + Ammonia (R02325, EC 3.5.4.13). Catalysed by dCTP deaminase: Zymop_0402.
* dTMP => Thymidine. dTMP + H2O <=> Thymidine + Orthophosphate (R01569, EC 3.1.3.5). Catalysed by 5'/3'-nucleotidase: Zymop_0292.
* Thymidine => dTMP. ATP + Thymidine <=> ADP + dTMP (R01567, EC 2.7.1.21). Catalysed by thymidine kinase: Zymop_0663.
* dTTP => dTMP. dTTP + H2O <=> dTMP + Diphosphate (R11323, EC 3.6.1.9, 3.6.1.-). Catalysed by nucleoside triphosphate diphosphatase: Zymop_0194; nucleoside triphosphate pyrophosphatase: Zymop_0265, Zymop_1160.
* Adenosine <=> Adenine. Adenosine + Orthophosphate <=> Adenine + alpha-D-Ribose 1-phosphate (R01561, EC 2.4.2.1). Catalysed by purine-nucleoside/S-methyl-5'-thioadenosine phosphorylase / adenosine deaminase: Zymop_1394.
* Xanthosine 5'-phosphate => Xanthosine. Xanthosine 5'-phosphate + H2O <=> Xanthosine + Orthophosphate (R02719, EC 3.1.3.5). Catalysed by 5'/3'-nucleotidase: Zymop_0292.
* ATP => AMP. ATP + H2O <=> AMP + Diphosphate (R00087, EC 3.6.1.9). Catalysed by nucleoside triphosphate diphosphatase: Zymop_0194.
* ATP => dATP. ATP + Formate <=> dATP + CO2 + H2O (R11634, EC 1.1.98.6). Catalysed by ribonucleoside-triphosphate reductase (formate): Zymop_0254.
* GTP => GMP. GTP + H2O <=> GMP + Diphosphate (R00426, EC 3.6.1.9). Catalysed by nucleoside triphosphate diphosphatase: Zymop_0194.
* GTP => dGTP. GTP + Formate <=> dGTP + CO2 + H2O (R11633, EC 1.1.98.6). Catalysed by ribonucleoside-triphosphate reductase (formate): Zymop_0254.
* UTP => UMP. UTP + H2O <=> UMP + Diphosphate (R00662, EC 3.6.1.9, 3.6.1.-). Catalysed by nucleoside triphosphate diphosphatase: Zymop_0194; nucleoside triphosphate pyrophosphatase: Zymop_0265, Zymop_1160.
* UTP => dUTP. UTP + Formate <=> dUTP + CO2 + H2O (R11635, EC 1.1.98.6). Catalysed by ribonucleoside-triphosphate reductase (formate): Zymop_0254.
* CTP => CMP. CTP + H2O <=> CMP + Diphosphate (R00515, EC 3.6.1.9, 3.6.1.-). Catalysed by nucleoside triphosphate diphosphatase: Zymop_0194; nucleoside triphosphate pyrophosphatase: Zymop_0265, Zymop_1160.
* CTP => dCTP. CTP + Formate <=> dCTP + CO2 + H2O (R11636, EC 1.1.98.6). Catalysed by ribonucleoside-triphosphate reductase (formate): Zymop_0254.
* XTP => Xanthosine 5'-phosphate. XTP + H2O <=> Xanthosine 5'-phosphate + Diphosphate (R02720, EC 3.6.1.66). Catalysed by XTP/dITP diphosphohydrolase: Zymop_1139.
* dITP => 2'-Deoxyinosine 5'-phosphate. dITP + H2O <=> 2'-Deoxyinosine 5'-phosphate + Diphosphate (R03531, EC 3.6.1.66). Catalysed by XTP/dITP diphosphohydrolase: Zymop_1139.
* 2'-Deoxyinosine 5'-phosphate => Deoxyinosine. 2'-Deoxyinosine 5'-phosphate + H2O <=> Deoxyinosine + Orthophosphate (R12958, EC 3.1.3.5). Catalysed by 5'/3'-nucleotidase: Zymop_0292.
* dAMP <=> dADP. ATP + dAMP <=> ADP + dADP (R01547, EC 2.7.4.3). Catalysed by adenylate kinase: Zymop_0678.
* dAMP => Deoxyadenosine. dAMP + H2O <=> Deoxyadenosine + Orthophosphate (R02088, EC 3.1.3.5). Catalysed by 5'/3'-nucleotidase: Zymop_0292.
* Deoxyadenosine => Deoxyinosine. Deoxyadenosine + H2O <=> Deoxyinosine + Ammonia (R02556, EC 3.5.4.4). Catalysed by adenosine deaminase: Zymop_0575.
